SRR9205657.asm1 (Gibbons-Lab/2021_microbiome_course_data): Transport, Inner Membrane (part 1 of 2)
Organism: an organism or community that the file does not name
206 reactions and 86 genes.
The model file names no subsystems; reactions are grouped by the subsystem or pathway that their identifiers have in BiGG, VMH, KEGG or MetaCyc, so a group may be only a fragment of its pathway.

reaction | equation | compartment | EC | gene rule | PMID
1,2 diacylglycerol transport via flipping (periplasm to cytoplasm, n-C12:0) | 1,2-Diacyl-sn-glycerol (didodecanoyl, n-C12:0) [periplasm] => 1,2-Diacyl-sn-glycerol (didodecanoyl, n-C12:0) [cytosol] | several | - | - | -
1,2 diacylglycerol transport via flipping (periplasm to cytoplasm, n-C14:0) | 1,2-Diacyl-sn-glycerol (ditetradecanoyl, n-C14:0) [periplasm] => 1,2-Diacyl-sn-glycerol (ditetradecanoyl, n-C14:0) [cytosol] | several | - | - | -
1,2 diacylglycerol transport via flipping (periplasm to cytoplasm, n-C16:0) | 1,2-Diacyl-sn-glycerol (dihexadecanoyl, n-C16:0) [periplasm] => 1,2-Diacyl-sn-glycerol (dihexadecanoyl, n-C16:0) [cytosol] | several | - | - | -
1,2 diacylglycerol transport via flipping (periplasm to cytoplasm, n-C16:1) | 1,2-Diacyl-sn-glycerol (dihexadec-9-enoyl, n-C16:1) [periplasm] => 1,2-Diacyl-sn-glycerol (dihexadec-9-enoyl, n-C16:1) [cytosol] | several | - | - | -
1,2 diacylglycerol transport via flipping (periplasm to cytoplasm, n-C18:0) | 1,2-Diacyl-sn-glycerol (dioctadecanoyl, n-C18:0) [periplasm] => 1,2-Diacyl-sn-glycerol (dioctadecanoyl, n-C18:0) [cytosol] | several | - | - | -
1,2 diacylglycerol transport via flipping (periplasm to cytoplasm, n-C18:1) | 1,2-Diacyl-sn-glycerol (dioctadec-11-enoyl, n-C18:1) [periplasm] => 1,2-Diacyl-sn-glycerol (dioctadec-11-enoyl, n-C18:1) [cytosol] | several | - | - | -
(R)-Propane-1,2-diol facilitated transport (periplasm) | (R)-Propane-1,2-diol [periplasm] <=> (R)-Propane-1,2-diol [cytosol] | several | - | k141_106_40 | -
2 5 diketo D gluconate transport via proton symport  reversible  periplasm | 2,5-diketo-D-gluconate [periplasm] + H+ [periplasm] => 2,5-diketo-D-gluconate [cytosol] + H+ [cytosol] | several | - | - | -
2-Acyl-sn-glycero-3-phosphatidate (n-C12:0) transporter via facilitated diffusion (periplasm) | 2-dodecanoyl-sn-glycerol 3-phosphate [periplasm] => 2-dodecanoyl-sn-glycerol 3-phosphate [cytosol] | several | - | - | -
2-Acyl-sn-glycero-3-phosphatidate (n-C14:1) transporter via facilitated diffusion (periplasm) | 2-tetradec-7-enoyl-sn-glycerol 3-phosphate [periplasm] => 2-tetradec-7-enoyl-sn-glycerol 3-phosphate [cytosol] | several | - | - | -
2-Acyl-sn-glycero-3-phosphatidate (n-C16:1) transporter via facilitated diffusion (periplasm) | 2-hexadec-9-enoyl-sn-glycerol 3-phosphate [periplasm] => 2-hexadec-9-enoyl-sn-glycerol 3-phosphate [cytosol] | several | - | - | -
2-Acyl-sn-glycero-3-phosphoethanolamine (n-C12:0) transporter via facilitated diffusion (periplasm) | 2-Acyl-sn-glycero-3-phosphoethanolamine (n-C12:0) [periplasm] => 2-Acyl-sn-glycero-3-phosphoethanolamine (n-C12:0) [cytosol] | several | - | - | -
2-Acyl-sn-glycero-3-phosphoethanolamine (n-C14:0) transporter via facilitated diffusion (periplasm) | 2-Acyl-sn-glycero-3-phosphoethanolamine (n-C14:0) [periplasm] => 2-Acyl-sn-glycero-3-phosphoethanolamine (n-C14:0) [cytosol] | several | - | - | -
2-Acyl-sn-glycero-3-phosphoethanolamine (n-C14:1) transporter via facilitated diffusion (periplasm) | 2-Acyl-sn-glycero-3-phosphoethanolamine (n-C14:1) [periplasm] => 2-Acyl-sn-glycero-3-phosphoethanolamine (n-C14:1) [cytosol] | several | - | - | -
2-Acyl-sn-glycero-3-phosphoethanolamine (n-C16:0) transporter via facilitated diffusion (periplasm) | 2-Acyl-sn-glycero-3-phosphoethanolamine (n-C16:0) [periplasm] => 2-Acyl-sn-glycero-3-phosphoethanolamine (n-C16:0) [cytosol] | several | - | - | -
2-Acyl-sn-glycero-3-phosphoethanolamine (n-C16:1) transporter via facilitated diffusion (periplasm) | 2-Acyl-sn-glycero-3-phosphoethanolamine (n-C16:1) [periplasm] => 2-Acyl-sn-glycero-3-phosphoethanolamine (n-C16:1) [cytosol] | several | - | - | -
2-Acyl-sn-glycero-3-phosphoethanolamine (n-C18:0) transporter via facilitated diffusion (periplasm) | 2-Acyl-sn-glycero-3-phosphoethanolamine (n-C18:0) [periplasm] => 2-Acyl-sn-glycero-3-phosphoethanolamine (n-C18:0) [cytosol] | several | - | - | -
2-Acyl-sn-glycero-3-phosphoethanolamine (n-C18:1) transporter via facilitated diffusion (periplasm) | 2-Acyl-sn-glycero-3-phosphoethanolamine (n-C18:1) [periplasm] => 2-Acyl-sn-glycero-3-phosphoethanolamine (n-C18:1) [cytosol] | several | - | - | -
2-Acyl-sn-glycero-3-phosphoglycerol (n-C18:1) transporter via facilitated diffusion (periplasm) | 2-Acyl-sn-glycero-3-phosphoglycerol (n-C18:1) [periplasm] => 2-Acyl-sn-glycero-3-phosphoglycerol (n-C18:1) [cytosol] | several | - | - | -
N-Acetyl-D-glucosamine transport via PEP:Pyr PTS  (periplasm) | N-Acetyl-D-glucosamine [periplasm] + Phosphoenolpyruvate [cytosol] => N-Acetyl-D-glucosamine 6-phosphate [cytosol] + Pyruvate [cytosol] | several | - | k141_98_7 | -
Adenine transport via proton symport (reversible) (periplasm) | Adenine [periplasm] + H+ [periplasm] => Adenine [cytosol] + H+ [cytosol] | several | - | k141_102_125 | -
Adenosine transport in via proton symport (periplasm) | Adenosine [periplasm] + H+ [periplasm] => Adenosine [cytosol] + H+ [cytosol] | several | - | k141_72_21 | -
AEP transport via ABC system periplasm | 2-Aminoethylphosphonate [periplasm] + ATP [cytosol] + H2O [cytosol] => 2-Aminoethylphosphonate [cytosol] + ADP [cytosol] + H+ [cytosol] + Phosphate [cytosol] | several | - | k141_152_68 or k141_26_9 | -
D-alanyl-D-alanine (DalaDala) transport via ABC system (periplasm) | D-Alanyl-D-alanine [periplasm] + ATP [cytosol] + H2O [cytosol] => ADP [cytosol] + D-Alanyl-D-alanine [cytosol] + H+ [cytosol] + Phosphate [cytosol] | several | - | k141_26_9 | -
L-alanine transport via ABC system (periplasm) | L-Alanine [periplasm] + ATP [cytosol] + H2O [cytosol] => ADP [cytosol] + L-Alanine [cytosol] + H+ [cytosol] + Phosphate [cytosol] | several | - | k141_161_170 or k141_19_2 or (k141_146_52 and k141_19_2) | -
L-alanine transport in via proton symport (periplasm) | L-Alanine [periplasm] + H+ [periplasm] => L-Alanine [cytosol] + H+ [cytosol] | several | - | k141_102_203 | -
L-alanine transport in via sodium symport (periplasm) | L-Alanine [periplasm] + Sodium [periplasm] => L-Alanine [cytosol] + Sodium [cytosol] | several | - | k141_102_122 | -
Ampicilin transport  periplasm | Ampicillin [periplasm] => Ampicillin [cytosol] | several | - | - | -
Arsenite transporter via sodium antiport (periplasm) | Arsenite [cytosol] + Sodium [periplasm] => Arsenite [periplasm] + Sodium [cytosol] | several | - | k141_4_87 | -
L-aspartate transport via ABC system (periplasm) | L-Aspartate [periplasm] + ATP [cytosol] + H2O [cytosol] => ADP [cytosol] + L-Aspartate [cytosol] + H+ [cytosol] + Phosphate [cytosol] | several | 3.6.3.21 | k141_111_77 or k141_166_145 or k141_19_4 | -
L-aspartate uptake via facillitated diffusion | L-Aspartate [periplasm] <=> L-Aspartate [cytosol] | several | - | k141_123_101 | -
Succinate:aspartate antiporter (periplasm) | L-Aspartate [periplasm] + Succinate [cytosol] <=> L-Aspartate [cytosol] + Succinate [periplasm] | several | - | k141_4_85 | -
Succinate transport via diffusion in (periplasm) | Succinate [periplasm] <=> Succinate [cytosol] | several | - | k141_123_101 | -
Succinate:fumarate antiporter (periplasm) | Fumarate [periplasm] + Succinate [cytosol] <=> Fumarate [cytosol] + Succinate [periplasm] | several | - | k141_4_85 | -
Fumarate transport via diffusion in (periplasm) | Fumarate [periplasm] <=> Fumarate [cytosol] | several | - | k141_123_101 | -
Succintate transport via proton symport (3 H) (periplasm) | 3 H+ [periplasm] + Succinate [periplasm] => 3 H+ [cytosol] + Succinate [cytosol] | several | - | k141_4_85 | -
Succinate:malate antiporter (periplasm) | L-Malate [periplasm] + Succinate [cytosol] <=> L-Malate [cytosol] + Succinate [periplasm] | several | - | k141_4_85 | -
Succinate:D-tartrate antiporter (periplasm) | Succinate [cytosol] + D-tartrate [periplasm] <=> Succinate [periplasm] + D-tartrate [cytosol] | several | - | k141_4_85 | -
D Tartrate facilitated transport periplasm | D-tartrate [periplasm] <=> D-tartrate [cytosol] | several | - | k141_78_41 | -
L-asparate transport via proton symport (3 H) (periplasm) | L-Aspartate [periplasm] + 3 H+ [periplasm] => L-Aspartate [cytosol] + 3 H+ [cytosol] | several | - | k141_4_85 | -
L-aspartate transport in via proton symport (periplasm) | L-Aspartate [periplasm] + H+ [periplasm] => L-Aspartate [cytosol] + H+ [cytosol] | several | - | k141_161_137 | -
Calcium transport via ABC system (periplasm) | ATP [cytosol] + Calcium [periplasm] + H2O [cytosol] => ADP [cytosol] + Calcium [cytosol] + H+ [cytosol] + Phosphate [cytosol] | several | 3.6.3.8 | k141_111_115 or k141_3_4 | -
L-Cysteinylglycine (Cys-Gly) transport via ABC system (periplasm) | ATP [cytosol] + Cys Gly [periplasm] + H2O [cytosol] => ADP [cytosol] + Cys Gly [cytosol] + H+ [cytosol] + Phosphate [cytosol] | several | - | k141_26_9 | -
Choline transport via ABC system (periplasm) | ATP [cytosol] + Choline [periplasm] + H2O [cytosol] => ADP [cytosol] + Choline [cytosol] + H+ [cytosol] + Phosphate [cytosol] | several | - | k141_97_225 or (k141_97_224 and k141_97_225) | -
Chloramphenicol transport via diffusion  periplasm to cytosol | Chloramphenicol [periplasm] => Chloramphenicol [cytosol] | several | - | - | -
CO2 transporter via diffusion (periplasm) | CO2 [periplasm] <=> CO2 [cytosol] | several | - | none (spontaneous) | -
Crotonobetaine transport via ABC system (periplasm) | ATP [cytosol] + Crotonobetaine [periplasm] + H2O [cytosol] => ADP [cytosol] + Crotonobetaine [cytosol] + H+ [cytosol] + Phosphate [cytosol] | several | - | k141_97_224 and k141_97_225 | -
Cronobetaine outward transport (H+ antiport) | Crotonobetaine [periplasm] + H+ [periplasm] <=> Crotonobetaine [cytosol] + H+ [cytosol] | several | - | - | -
Copper transport via ABC system (periplasm) | ATP [cytosol] + Copper [periplasm] + H2O [cytosol] => ADP [cytosol] + Copper [cytosol] + H+ [cytosol] + Phosphate [cytosol] | several | 3.6.3.4 | k141_123_23 or k141_76_32 | -
Cytidine transport in via proton symport (periplasm) | Cytidine [periplasm] + H+ [periplasm] => Cytidine [cytosol] + H+ [cytosol] | several | - | k141_72_21 | -
Co transport via diffusion (periplasm to cytosol) | Carbon monoxide [periplasm] <=> Carbon monoxide [cytosol] | several | - | none (spontaneous) | -
Deoxyadenosine transport in via proton symport (periplasm) | Deoxyadenosine [periplasm] + H+ [periplasm] => Deoxyadenosine [cytosol] + H+ [cytosol] | several | - | k141_72_21 | -
D-alanine transport via ABC peptide transporter | D-Alanine [periplasm] + ATP [cytosol] + H2O [cytosol] => ADP [cytosol] + D-Alanine [cytosol] + H+ [cytosol] + Phosphate [cytosol] | several | - | k141_97_124 | -
Deoxycytidine transport in via proton symport (periplasm) | Deoxycytidine [periplasm] + H+ [periplasm] => Deoxycytidine [cytosol] + H+ [cytosol] | several | - | k141_72_21 | -
Deoxyguanosine transport in via proton symport (periplasm) | Deoxyguanosine [periplasm] + H+ [periplasm] => Deoxyguanosine [cytosol] + H+ [cytosol] | several | - | k141_72_21 | -
Deoxyinosine transport in via proton symport (periplasm) | Deoxyinosine [periplasm] + H+ [periplasm] => Deoxyinosine [cytosol] + H+ [cytosol] | several | - | k141_72_21 | -
Deoxy D ribose transport via proton symport periplasm | Deoxyribose [periplasm] + H+ [periplasm] => Deoxyribose [cytosol] + H+ [cytosol] | several | - | k141_143_26 | -
Deoxyuridine transport in via proton symport (periplasm) | Deoxyuridine [periplasm] + H+ [periplasm] => Deoxyuridine [cytosol] + H+ [cytosol] | several | - | k141_72_21 | -
1-deoxy-d-xyluose transport | 1-deoxy-D-xylulose [periplasm] + H+ [periplasm] => 1-deoxy-D-xylulose [cytosol] + H+ [cytosol] | several | - | - | -
D-lactate transport via proton symport (periplasm) | H+ [periplasm] + D-Lactate [periplasm] => H+ [cytosol] + D-Lactate [cytosol] | several | - | k141_13_25 | -
Fatty-acid--CoA ligase (pentanoate / valerate transport via vectoral Co-A coupling) | ATP [cytosol] + CoA [cytosol] + H+ [periplasm] + Pentanoate [periplasm] => AMP [cytosol] + H+ [cytosol] + Diphosphate [cytosol] + Pentanoyl-CoA [cytosol] | several | - | k141_106_26 or k141_128_50 or k141_4_41 | -
Formaldehyde transport via diffusion (periplasm) | Formaldehyde [periplasm] <=> Formaldehyde [cytosol] | several | - | none (spontaneous) | -
Iron (III) transport via ABC system (GTP) (periplasm) | Iron (Fe3+) [periplasm] + GTP [cytosol] + H2O [cytosol] => Iron (Fe3+) [cytosol] + GDP [cytosol] + H+ [cytosol] + Phosphate [cytosol] | several | - | k141_97_78 | -
Enterochelin transport2 via ABC system periplasm | ATP [cytosol] + Enterochelin [cytosol] + H2O [cytosol] => ADP [cytosol] + Enterochelin [periplasm] + H+ [cytosol] + Phosphate [cytosol] | several | - | k141_152_92 | -
Fructose transport via PEP:Pyr PTS (f6p generating) (periplasm) | D-Fructose [periplasm] + Phosphoenolpyruvate [cytosol] => D-Fructose 6-phosphate [cytosol] + Pyruvate [cytosol] | several | - | k141_98_7 | -
D-fructose transport via PEP:Pyr PTS (periplasm) | D-Fructose [periplasm] + Phosphoenolpyruvate [cytosol] => D-Fructose 1-phosphate [cytosol] + Pyruvate [cytosol] | several | - | k141_98_7 | -
L-fucose transport via proton symport (periplasm) | L-Fucose [periplasm] + H+ [periplasm] => L-Fucose [cytosol] + H+ [cytosol] | several | - | k141_128_205 | -
Fumarate transport via proton symport (3 H) (periplasm) | Fumarate [periplasm] + 3 H+ [periplasm] => Fumarate [cytosol] + 3 H+ [cytosol] | several | - | k141_4_85 | -
D-galactarte transport via proton symport, reversible (periplasm) | D-Galactarate [periplasm] + H+ [periplasm] => D-Galactarate [cytosol] + H+ [cytosol] | several | - | k141_106_52 or k141_163_27 | -
D-galactose transport via ABC system (periplasm) | ATP [cytosol] + D-Galactose [periplasm] + H2O [cytosol] => ADP [cytosol] + D-Galactose [cytosol] + H+ [cytosol] + Phosphate [cytosol] | several | 3.6.3.17 | k141_146_52 | -
D-galactose transport in via proton symport (periplasm) | D-Galactose [periplasm] + H+ [periplasm] => D-Galactose [cytosol] + H+ [cytosol] | several | - | k141_62_137 | -
D-glucuronate transport via proton symport, reversible (periplasm) | D-Glucuronate [periplasm] + H+ [periplasm] => D-Glucuronate [cytosol] + H+ [cytosol] | several | - | k141_122_126 | -
D-glucose transport via PEP:Pyr PTS (periplasm) | D-Glucose [periplasm] + Phosphoenolpyruvate [cytosol] => D-Glucose 6-phosphate [cytosol] + Pyruvate [cytosol] | several | - | k141_98_7 | -
D-glucose transport in via proton symport (periplasm) | D-Glucose [periplasm] + H+ [periplasm] => D-Glucose [cytosol] + H+ [cytosol] | several | - | k141_62_137 or k141_66_1 | -
L-glutamine transport via ABC system (periplasm) | ATP [cytosol] + L-Glutamine [periplasm] + H2O [cytosol] => ADP [cytosol] + L-Glutamine [cytosol] + H+ [cytosol] + Phosphate [cytosol] | several | 3.6.3.21 | k141_128_153 | -
4-aminobutyrate/glutamate antiport (periplasm) | 4-Aminobutanoate [cytosol] + L-Glutamate [periplasm] <=> 4-Aminobutanoate [periplasm] + L-Glutamate [cytosol] | several | - | k141_111_141 | -
L-glutamate transport via ABC system (periplasm) | ATP [cytosol] + L-Glutamate [periplasm] + H2O [cytosol] => ADP [cytosol] + L-Glutamate [cytosol] + H+ [cytosol] + Phosphate [cytosol] | several | 3.6.3.21 | k141_111_77 or k141_166_145 or k141_19_4 | -
L-glutamate transport via proton symport, reversible (periplasm) | L-Glutamate [periplasm] + H+ [periplasm] => L-Glutamate [cytosol] + H+ [cytosol] | several | - | k141_161_137 | -
Glycolate transport via proton symport, reversible (periplasm) | Glycolate [periplasm] + H+ [periplasm] => Glycolate [cytosol] + H+ [cytosol] | several | - | k141_13_25 | -
Glycerol transport via channel (periplasm) | Glycerol [cytosol] <=> Glycerol [periplasm] | several | - | k141_106_40 or k141_15_45 (can also be spontaneous) | -
Glutathione export via ABC system (cytoplasm to periplasm) | ATP [cytosol] + Reduced glutathione [cytosol] + H2O [cytosol] => ADP [cytosol] + Reduced glutathione [periplasm] + H+ [cytosol] + Phosphate [cytosol] | several | - | k141_152_92 or k141_78_9 or k141_8_19 | -
Guanine transport in via proton symport (periplasm) | Guanine [periplasm] + H+ [periplasm] => Guanine [cytosol] + H+ [cytosol] | several | - | k141_102_125 | -
Guanine transport via diffusion (periplasm) | Guanine [periplasm] <=> Guanine [cytosol] | several | - | k141_102_125 | -
H2O transport via diffusion (periplasm) | H2O [periplasm] <=> H2O [cytosol] | several | - | k141_106_40 (can also be spontaneous) | -
Hydrogen transport diffusion (periplasm) | Hydrogen [periplasm] <=> Hydrogen [cytosol] | several | - | (k141_106_67 and k141_106_69) (can also be spontaneous) | -
Mercury  Hg2  transport via diffusion  periplasm to cytoplasm | Mercury charged 2 [periplasm] => Mercury charged 2 [cytosol] | several | - | - | -
L-isoleucine transport via ABC system (periplasm) | ATP [cytosol] + H2O [cytosol] + L-Isoleucine [periplasm] => ADP [cytosol] + H+ [cytosol] + L-Isoleucine [cytosol] + Phosphate [cytosol] | several | - | k141_111_77 or k141_19_2 or k141_97_124 or (k141_146_52 and k141_19_2) or (k141_161_170 and k141_19_2) | -
Indole transport via proton symport, irreversible (periplasm) | H+ [periplasm] + Indole [periplasm] => H+ [cytosol] + Indole [cytosol] | several | - | k141_152_154 or (k141_152_154 and k141_21_3) or (k141_152_154 and k141_28_8) | -
L-alanyl-L-glutamate transport in via proton symport (periplasm) | L-alanine-L-glutamate [periplasm] + H+ [periplasm] => L-alanine-L-glutamate [cytosol] + H+ [cytosol] | several | - | k141_102_203 | -
Lactose transport via proton aniport (periplasm) | H+ [periplasm] + Lactose [cytosol] => H+ [cytosol] + Lactose [periplasm] | several | - | k141_123_173 or k141_123_180 | -
L-leucine transport via ABC system (periplasm) | ATP [cytosol] + H2O [cytosol] + L-Leucine [periplasm] => ADP [cytosol] + H+ [cytosol] + L-Leucine [cytosol] + Phosphate [cytosol] | several | - | k141_111_77 or k141_161_170 or k141_19_2 or k141_97_124 or (k141_146_52 and k141_19_2) or (k141_161_170 and k141_19_2) | -
L-Lyxose transport via proton symport (periplasm) | H+ [periplasm] + L-Lyxose [periplasm] => H+ [cytosol] + L-Lyxose [cytosol] | several | - | k141_128_33 | -
L-lactate reversible transport via proton symport (periplasm) | H+ [periplasm] + L-Lactate [periplasm] => H+ [cytosol] + L-Lactate [cytosol] | several | - | k141_13_25 | -
Maltohexaose transport via ABC system (periplasm) | ATP [cytosol] + H2O [cytosol] + Maltohexaose [periplasm] => ADP [cytosol] + H+ [cytosol] + Maltohexaose [cytosol] + Phosphate [cytosol] | several | - | k141_147_7 or k141_163_49 | -
Malate transport via proton symport (3 H) (periplasm) | 3 H+ [periplasm] + L-Malate [periplasm] => 3 H+ [cytosol] + L-Malate [cytosol] | several | - | k141_4_85 | -
Methanol reversible transport via diffusion (periplasm) | Methanol [periplasm] <=> Methanol [cytosol] | several | - | none (spontaneous) | -
1-O-methyl-Beta-D-glucuronate transport via proton symport (periplasm) | H+ [periplasm] + 1-O-methyl-Beta-D-glucuronate [periplasm] => H+ [cytosol] + 1-O-methyl-Beta-D-glucuronate [cytosol] | several | - | k141_29_46 | -
L-methionine transport via ABC system (periplasm) | ATP [cytosol] + H2O [cytosol] + L-Methionine [periplasm] => ADP [cytosol] + H+ [cytosol] + L-Methionine [cytosol] + Phosphate [cytosol] | several | - | k141_111_77 or k141_119_53 or (k141_119_53 and k141_143_12) or (k141_143_12 and k141_17_50) | -
Magnesium transport in via proton symport (periplasm) | H+ [periplasm] + Magnesium [periplasm] => H+ [cytosol] + Magnesium [cytosol] | several | - | k141_106_10 | -
Passive diffusion | M-Xylene [periplasm] <=> M-Xylene [cytosol] | several | - | - | -
Nitrogen exchange, diffusion (periplasm) | Nitrogen [periplasm] <=> Nitrogen [cytosol] | several | - | - | -
Ammonia transport out via proton antiport | H+ [periplasm] + Ammonium [cytosol] => H+ [cytosol] + Ammonium [periplasm] | several | - | k141_119_43 | -
Nitrate transport in via proton symport (periplasm) | H+ [periplasm] + Nitrate [periplasm] => H+ [cytosol] + Nitrate [cytosol] | several | - | k141_122_126 | -
Phosphatidate transport via ABC system (n-C12:0, periplasm) | ATP [cytosol] + H2O [cytosol] + 1,2-didodecanoyl-sn-glycerol 3-phosphate [cytosol] => ADP [cytosol] + H+ [cytosol] + 1,2-didodecanoyl-sn-glycerol 3-phosphate [periplasm] + Phosphate [cytosol] | several | - | k141_152_92 | -
Phosphatidate transport via ABC system (n-C14:0, periplasm) | ATP [cytosol] + H2O [cytosol] + 1,2-ditetradecanoyl-sn-glycerol 3-phosphate [cytosol] => ADP [cytosol] + H+ [cytosol] + 1,2-ditetradecanoyl-sn-glycerol 3-phosphate [periplasm] + Phosphate [cytosol] | several | - | k141_152_92 | -
Phosphatidate transport via ABC system (n-C14:1, periplasm) | ATP [cytosol] + H2O [cytosol] + 1,2-ditetradec-7-enoyl-sn-glycerol 3-phosphate [cytosol] => ADP [cytosol] + H+ [cytosol] + 1,2-ditetradec-7-enoyl-sn-glycerol 3-phosphate [periplasm] + Phosphate [cytosol] | several | - | k141_152_92 | -
Phosphatidate transport via ABC system (n-C16:0, periplasm) | ATP [cytosol] + H2O [cytosol] + 1,2-dihexadecanoyl-sn-glycerol 3-phosphate [cytosol] => ADP [cytosol] + H+ [cytosol] + 1,2-dihexadecanoyl-sn-glycerol 3-phosphate [periplasm] + Phosphate [cytosol] | several | - | k141_152_92 | -
Phosphatidate transport via ABC system (n-C16:1, periplasm) | ATP [cytosol] + H2O [cytosol] + 1,2-dihexadec-9-enoyl-sn-glycerol 3-phosphate [cytosol] => ADP [cytosol] + H+ [cytosol] + 1,2-dihexadec-9-enoyl-sn-glycerol 3-phosphate [periplasm] + Phosphate [cytosol] | several | - | k141_152_92 | -
Phosphatidate transport via ABC system (n-C18:0, periplasm) | ATP [cytosol] + H2O [cytosol] + 1,2-dioctadecanoyl-sn-glycerol 3-phosphate [cytosol] => ADP [cytosol] + H+ [cytosol] + 1,2-dioctadecanoyl-sn-glycerol 3-phosphate [periplasm] + Phosphate [cytosol] | several | - | k141_152_92 | -